Valine, leucine and isoleucine biosynthesis - Methanonatronarchaeum sp. AMET6-2
KEGG pathway meam00290
Organism: Methanonatronarchaeum sp. AMET6-2 (Prokaryotes > Archaea > Methanobacteriota > Methanonatronarchaeum)
Projected from a reference pathway through KEGG orthologs, so not all of it need apply to this organism.
Class: Metabolism > Amino acid metabolism

Valine/isoleucine biosynthesis, pyruvate => valine / 2-oxobutanoate => isoleucine (module M00019, complete in this genome)
(1) Pyruvate => (S)-2-Acetolactate. (S)-2-Acetolactate + CO2 <=> 2 Pyruvate (R00226, EC 2.2.1.6). Catalysed by acetolactate synthase I/II/III large subunit: ilvB (MU439_04605); acetolactate synthase I/III small subunit: ilvN (MU439_04610).
(2) (S)-2-Acetolactate <=> 3-Hydroxy-3-methyl-2-oxobutanoic acid (R05071, EC 1.1.1.86). Catalysed by ketol-acid reductoisomerase: ilvC (MU439_04615).
(3) 3-Hydroxy-3-methyl-2-oxobutanoic acid <=> (R)-2,3-Dihydroxy-3-methylbutanoate. (R)-2,3-Dihydroxy-3-methylbutanoate + NADP+ <=> 3-Hydroxy-3-methyl-2-oxobutanoic acid + NADPH + H+ (R04440, EC 1.1.1.86). Catalysed by ketol-acid reductoisomerase: ilvC.
* Alternative to steps 2-3: (S)-2-Acetolactate => (R)-2,3-Dihydroxy-3-methylbutanoate. (R)-2,3-Dihydroxy-3-methylbutanoate + NADP+ <=> (S)-2-Acetolactate + NADPH + H+ (R04439, EC 1.1.1.86). Catalysed by ketol-acid reductoisomerase: ilvC.
(4) (R)-2,3-Dihydroxy-3-methylbutanoate => 3-Methyl-2-oxobutanoic acid. (R)-2,3-Dihydroxy-3-methylbutanoate <=> 3-Methyl-2-oxobutanoic acid + H2O (R04441, EC 4.2.1.9). Catalysed by dihydroxy-acid dehydratase: ilvD (MU439_04485).
(5) 3-Methyl-2-oxobutanoic acid => L-Valine. L-Valine + 2-Oxoglutarate <=> 3-Methyl-2-oxobutanoic acid + L-Glutamate (R01214, EC 2.6.1.42). Catalysed by branched-chain amino acid aminotransferase: ilvE (MU439_01640).
(6) New starting compound: 2-Oxobutanoate => (S)-2-Aceto-2-hydroxybutanoate. Pyruvate + 2-Oxobutanoate <=> (S)-2-Aceto-2-hydroxybutanoate + CO2 (R08648, EC 2.2.1.6). Catalysed by acetolactate synthase I/II/III large subunit: ilvB; acetolactate synthase I/III small subunit: ilvN.
(7) (S)-2-Aceto-2-hydroxybutanoate <=> (R)-3-Hydroxy-3-methyl-2-oxopentanoate (R05069, EC 1.1.1.86). Catalysed by ketol-acid reductoisomerase: ilvC.
(8) (R)-3-Hydroxy-3-methyl-2-oxopentanoate <=> (R)-2,3-Dihydroxy-3-methylpentanoate. (R)-2,3-Dihydroxy-3-methylpentanoate + NADP+ <=> (R)-3-Hydroxy-3-methyl-2-oxopentanoate + NADPH + H+ (R05068, EC 1.1.1.86). Catalysed by ketol-acid reductoisomerase: ilvC.
(9) (R)-2,3-Dihydroxy-3-methylpentanoate => (S)-3-Methyl-2-oxopentanoic acid. (R)-2,3-Dihydroxy-3-methylpentanoate <=> (S)-3-Methyl-2-oxopentanoic acid + H2O (R05070, EC 4.2.1.9). Catalysed by dihydroxy-acid dehydratase: ilvD.
(10) (S)-3-Methyl-2-oxopentanoic acid => L-Isoleucine. L-Isoleucine + 2-Oxoglutarate <=> (S)-3-Methyl-2-oxopentanoic acid + L-Glutamate (R02199, EC 2.6.1.42). Catalysed by branched-chain amino acid aminotransferase: ilvE.

Isoleucine biosynthesis, pyruvate => 2-oxobutanoate (module M00535, complete in this genome)
(1) Pyruvate => (R)-2-Methylmalate. Acetyl-CoA + Pyruvate + H2O <=> (R)-2-Methylmalate + CoA (R07399, EC 2.3.3.21). Catalysed by (R)-citramalate synthase: MU439_04600.
(2) (R)-2-Methylmalate => 2-Methylmaleate. (R)-2-Methylmalate <=> 2-Methylmaleate + H2O (R03896, EC 4.2.1.35). Catalysed by 3-isopropylmalate/(R)-2-methylmalate dehydratase large subunit: MU439_04770, MU439_06860; 3-isopropylmalate/(R)-2-methylmalate dehydratase small subunit: MU439_04775, MU439_06865.
(3) 2-Methylmaleate => D-erythro-3-Methylmalate. 2-Methylmaleate + H2O <=> D-erythro-3-Methylmalate (R03898, EC 4.2.1.35). Catalysed by 3-isopropylmalate/(R)-2-methylmalate dehydratase large subunit: MU439_04770, MU439_06860; 3-isopropylmalate/(R)-2-methylmalate dehydratase small subunit: MU439_04775, MU439_06865.
(4) D-erythro-3-Methylmalate => 2-Oxobutanoate. 2-Oxobutanoate + CO2 + NADH + H+ <=> D-erythro-3-Methylmalate + NAD+ (R00994, EC 1.1.1.85). Catalysed by 3-isopropylmalate dehydrogenase: MU439_06870.

Leucine biosynthesis, 2-oxoisovalerate => 2-oxoisocaproate (module M00432, complete in this genome)
(1) 3-Methyl-2-oxobutanoic acid + Acetyl-CoA => alpha-Isopropylmalate. alpha-Isopropylmalate + CoA <=> Acetyl-CoA + 3-Methyl-2-oxobutanoic acid + H2O (R01213, EC 2.3.3.13). Catalysed by 2-isopropylmalate synthase: MU439_02805.
(2) alpha-Isopropylmalate <=> (2R,3S)-3-Isopropylmalate. alpha-Isopropylmalate <=> 2-Isopropylmaleate + H2O (R03968, EC 4.2.1.33). Catalysed by 3-isopropylmalate/(R)-2-methylmalate dehydratase large subunit: MU439_04770, MU439_06860; 3-isopropylmalate/(R)-2-methylmalate dehydratase small subunit: MU439_04775, MU439_06865. Then: (2R,3S)-3-Isopropylmalate <=> 2-Isopropylmaleate + H2O (R04001, EC 4.2.1.33). Catalysed by 3-isopropylmalate/(R)-2-methylmalate dehydratase large subunit: MU439_04770, MU439_06860; 3-isopropylmalate/(R)-2-methylmalate dehydratase small subunit: MU439_04775, MU439_06865.
(3) (2R,3S)-3-Isopropylmalate => 4-Methyl-2-oxopentanoate. (2R,3S)-3-Isopropylmalate + NAD+ <=> (2S)-2-Isopropyl-3-oxosuccinate + NADH + H+ (R04426, EC 1.1.1.85). Catalysed by 3-isopropylmalate dehydrogenase: MU439_06870. Then: 4-Methyl-2-oxopentanoate + CO2 <=> (2S)-2-Isopropyl-3-oxosuccinate (R01652). Non-enzymatic.

Further reactions
* L-Leucine <=> 4-Methyl-2-oxopentanoate. L-Leucine + 2-Oxoglutarate <=> 4-Methyl-2-oxopentanoate + L-Glutamate (R01090, EC 2.6.1.42). Catalysed by branched-chain amino acid aminotransferase: ilvE.

Modules complete in this genome
* Valine/isoleucine biosynthesis, pyruvate => valine / 2-oxobutanoate => isoleucine (M00019)
* Isoleucine biosynthesis, pyruvate => 2-oxobutanoate (M00535)
* Leucine biosynthesis, 2-oxoisovalerate => 2-oxoisocaproate (M00432)
